MAG4 (Sahak212/metabolic_models): stearate biosynthesis IV
Organism: an organism or community that the file does not name
82 reactions and 15 genes.

1. Butanoate:CoA ligase (AMP-forming), EC 6.2.1.2, 6.2.1.3
   ATP + CoA + Butyrate -> PPi + H+ + AMP + Butyryl-CoA  (cytosol)
   Genes: contig_1_38760_37165 or contig_2_708255_709652 or contig_2_866261_867688 or contig_3_343780_345099 or contig_4_751456_749855

2. Palmitate:CoA ligase (AMP-forming), EC 6.2.1.2, 6.2.1.3
   ATP + CoA + Palmitate -> PPi + H+ + AMP + Palmitoyl-CoA  (cytosol)
   Genes: contig_1_38760_37165 or contig_2_708255_709652 or contig_2_866261_867688 or contig_3_343780_345099 or contig_4_751456_749855

3. FACOAL140(ISO), EC 6.2.1.2, 6.2.1.3
   ATP + CoA + fa1 -> PPi + AMP + fa1coa  (cytosol)
   Genes: contig_1_38760_37165 or contig_2_708255_709652 or contig_2_866261_867688 or contig_3_343780_345099 or contig_4_751456_749855

4. FACOAL150(anteiso), EC 6.2.1.2, 6.2.1.3
   ATP + CoA + fa4 -> PPi + AMP + fa4coa  (cytosol)
   Genes: contig_1_38760_37165 or contig_2_708255_709652 or contig_2_866261_867688 or contig_3_343780_345099 or contig_4_751456_749855

5. FACOAL150(ISO), EC 6.2.1.2, 6.2.1.3
   ATP + CoA + fa3 -> PPi + AMP + fa3coa  (cytosol)
   Genes: contig_1_38760_37165 or contig_2_708255_709652 or contig_2_866261_867688 or contig_3_343780_345099 or contig_4_751456_749855

6. FACOAL160(ISO), EC 6.2.1.2, 6.2.1.3
   ATP + CoA + fa6 -> PPi + AMP + fa6coa  (cytosol)
   Genes: contig_1_38760_37165 or contig_2_708255_709652 or contig_2_866261_867688 or contig_3_343780_345099 or contig_4_751456_749855

7. FACOAL170(anteiso), EC 6.2.1.2, 6.2.1.3
   ATP + CoA + fa12 -> PPi + AMP + fa12coa  (cytosol)
   Genes: contig_1_38760_37165 or contig_2_708255_709652 or contig_2_866261_867688 or contig_3_343780_345099 or contig_4_751456_749855

8. FACOAL170(ISO), EC 6.2.1.2, 6.2.1.3
   ATP + CoA + fa11 -> PPi + AMP + fa11coa  (cytosol)
   Genes: contig_1_38760_37165 or contig_2_708255_709652 or contig_2_866261_867688 or contig_3_343780_345099 or contig_4_751456_749855

9. (3R)-3-Hydroxybutanoyl-[acyl-carrier-protein] hydro-lyase, EC 4.2.1.59, 4.2.1.58, 4.2.1.60, 4.2.1.61
   (R)-3-Hydroxybutanoyl-[acyl-carrier protein] -> H2O + But-2-enoyl-[acyl-carrier protein]  (cytosol)
   Genes: contig_4_1415080_1414658

10. 3-hydroxyacyl-[acyl-carrier-protein] dehydratase (n-C4:0), EC 4.2.1.59, 4.2.1.58, 4.2.1.60, 4.2.1.61
   (R)-3-Hydroxyacyl-[acyl-carrier protein] <-> H2O + But-2-enoyl-[acyl-carrier protein]  (cytosol)
   Genes: contig_4_1415080_1414658

11. (3R)-3-Hydroxybutanoyl-[acyl-carrier-protein] hydro-lyase, EC 2.3.1.85, 2.3.1.86
   D-3-Hydroxyhexanoyl-[acp] <-> H2O + (2E)-Hexenoyl-[acp]  (cytosol)
   Genes: contig_1_38760_37165 or contig_2_708252_709670 or contig_2_866264_867715 or contig_3_343705_345117 or contig_4_751444_749849 or contig_4_1415080_1414658

12. (3R)-3-Hydroxypalmitoyl-[acyl-carrier-protein] hydro-lyase, EC 2.3.1.85, 2.3.1.86
   R-3-hydroxypalmitoyl-acyl-carrierprotein- <-> H2O + (2E)-Hexadecenoyl-[acp]  (cytosol)
   Genes: contig_1_38760_37165 or contig_2_708252_709670 or contig_2_866264_867715 or contig_3_343705_345117 or contig_4_751444_749849 or contig_4_1415080_1414658

13. (3R)-3-Hydroxybutanoyl-[acyl-carrier-protein] hydro-lyase, EC 2.3.1.85, 2.3.1.86
   (R)-3-Hydroxyoctanoyl-[acyl-carrier protein] -> H2O + (2E)-Octenoyl-[acp]  (cytosol)
   Genes: contig_1_38760_37165 or contig_2_708252_709670 or contig_2_866264_867715 or contig_3_343705_345117 or contig_4_751444_749849 or contig_4_1415080_1414658

14. (3R)-3-Hydroxypalmitoyl-[acyl-carrier-protein] hydro-lyase, EC 2.3.1.85, 2.3.1.86
   HMA <-> H2O + (2E)-Tetradecenoyl-[acp]  (cytosol)
   Genes: contig_1_38760_37165 or contig_2_708252_709670 or contig_2_866264_867715 or contig_3_343705_345117 or contig_4_751444_749849 or contig_4_1415080_1414658

15. (3R)-3-Hydroxypalmitoyl-[acyl-carrier-protein]:NADP+ oxidoreductase, EC 2.3.1.85, 2.3.1.86
   NADP + R-3-hydroxypalmitoyl-acyl-carrierprotein- <-> H+ + NADPH + 3-oxohexadecanoyl-acp  (cytosol)
   Genes: contig_1_38760_37165 or contig_2_708252_709670 or contig_2_866264_867715 or contig_3_343705_345117 or contig_4_751444_749849 or contig_4_16378_15635

16. (3R)-3-Hydroxyhexanoyl-[acyl-carrier-protein]:NADP+ oxidoreductase, EC 2.3.1.85, 2.3.1.86
   NADP + D-3-Hydroxyhexanoyl-[acp] <-> H+ + NADPH + 3-Oxohexanoyl-[acp]  (cytosol)
   Genes: contig_1_38760_37165 or contig_2_708252_709670 or contig_2_866264_867715 or contig_3_343705_345117 or contig_4_751444_749849 or contig_4_16378_15635

17. (3R)-3-Hydroxybutanoyl-[acyl-carrier protein]:NADP+ oxidoreductase, EC 2.3.1.85, 2.3.1.86
   NADP + (R)-3-Hydroxybutanoyl-[acyl-carrier protein] <-> H+ + NADPH + Acetoacetyl-ACP  (cytosol)
   Genes: contig_1_38760_37165 or contig_2_708252_709670 or contig_2_866264_867715 or contig_3_343705_345117 or contig_4_751444_749849 or contig_4_16378_15635

18. (3R)-3-Hydroxydodecanoyl-[acyl-carrier-protein]:NADP+ oxidoreductase, EC 2.3.1.85, 2.3.1.86
   NADP + D-3-Hydroxydodecanoyl-[acp] <-> H+ + NADPH + 3-oxododecanoyl-acp  (cytosol)
   Genes: contig_1_38760_37165 or contig_2_708252_709670 or contig_2_866264_867715 or contig_3_343705_345117 or contig_4_751444_749849 or contig_4_16378_15635

19. (3R)-3-Hydroxyoctanoyl-[acyl-carrier-protein]:NADP+ oxidoreductase, EC 2.3.1.85, 2.3.1.86
   NADP + (R)-3-Hydroxyoctanoyl-[acyl-carrier protein] <-> H+ + NADPH + 3-oxooctanoyl-acp  (cytosol)
   Genes: contig_1_38760_37165 or contig_2_708252_709670 or contig_2_866264_867715 or contig_3_343705_345117 or contig_4_751444_749849 or contig_4_16378_15635

20. (3R)-3-Hydroxytetradecanoyl-[acyl-carrier-protein]:NADP+ oxidoreductase, EC 2.3.1.85, 2.3.1.86
   NADP + HMA <-> H+ + NADPH + 3-oxotetradecanoyl-acp  (cytosol)
   Genes: contig_1_38760_37165 or contig_2_708252_709670 or contig_2_866264_867715 or contig_3_343705_345117 or contig_4_751444_749849 or contig_4_16378_15635

21. Octanoyl-[acyl-carrier protein]:malonyl-[acyl-carrier-protein] C-acyltransferase (decarboxylating), EC 2.3.1.85, 2.3.1.86
   H+ + Octanoyl-ACP + Malonyl-acyl-carrierprotein- -> CO2 + 3-oxodecanoyl-acp + ACP  (cytosol)
   Genes: contig_1_38760_37165 or contig_2_708252_709670 or contig_2_866264_867715 or contig_3_343705_345117 or contig_4_751444_749849 or contig_4_15291_14071 or contig_4_19267_18299

22. (3R)-3-Hydroxydecanoyl-[acyl-carrier-protein]:NADP+ oxidoreductase, EC 2.3.1.85, 2.3.1.86
   H+ + NADPH + 3-oxodecanoyl-acp -> NADP + (R)-3-Hydroxydecanoyl-[acyl-carrier protein]  (cytosol)
   Genes: contig_1_38760_37165 or contig_2_708252_709670 or contig_2_866264_867715 or contig_3_343705_345117 or contig_4_751444_749849 or contig_4_16378_15635

23. (3R)-3-Hydroxybutanoyl-[acyl-carrier-protein] hydro-lyase, EC 2.3.1.85, 2.3.1.86
   (R)-3-Hydroxydecanoyl-[acyl-carrier protein] <-> H2O + (2E)-Decenoyl-[acp]  (cytosol)
   Genes: contig_1_38760_37165 or contig_2_708252_709670 or contig_2_866264_867715 or contig_3_343705_345117 or contig_4_751444_749849 or contig_4_1415080_1414658

24. Tetradecanoyl-[acyl-carrier protein]:malonyl-[acyl-carrier-protein] C-acyltransferase (decarboxylating), EC 2.3.1.85, 2.3.1.86
   H+ + Myristoyl-ACP + Malonyl-acyl-carrierprotein- -> CO2 + 3-oxohexadecanoyl-acp + ACP  (cytosol)
   Genes: contig_1_38760_37165 or contig_2_708252_709670 or contig_2_866264_867715 or contig_3_343705_345117 or contig_4_751444_749849 or contig_4_15291_14071 or contig_4_19267_18299

25. dodecanoyl-[acyl-carrier-protein]:malonyl-[acyl-carrier-protein] C-acyltransferase (decarboxylating), EC 2.3.1.85, 2.3.1.86
   H+ + Dodecanoyl-ACP + Malonyl-acyl-carrierprotein- -> CO2 + 3-oxotetradecanoyl-acp + ACP  (cytosol)
   Genes: contig_1_38760_37165 or contig_2_708252_709670 or contig_2_866264_867715 or contig_3_343705_345117 or contig_4_751444_749849 or contig_4_15291_14071 or contig_4_19267_18299

26. butyryl-[acyl-carrier protein]:malonyl-[acyl-carrier-protein] C-acyltransferase (decarboxylating), EC 2.3.1.85, 2.3.1.86
   H+ + Butyryl-ACP + Malonyl-acyl-carrierprotein- -> CO2 + 3-Oxohexanoyl-[acp] + ACP  (cytosol)
   Genes: contig_1_38760_37165 or contig_2_708252_709670 or contig_2_866264_867715 or contig_3_343705_345117 or contig_4_751444_749849 or contig_4_15291_14071 or contig_4_19267_18299

27. Decanoyl-[acyl-carrier protein]:malonyl-[acyl-carrier-protein] C-acyltransferase (decarboxylating), EC 2.3.1.85, 2.3.1.86
   H+ + Decanoyl-ACP + Malonyl-acyl-carrierprotein- -> CO2 + 3-oxododecanoyl-acp + ACP  (cytosol)
   Genes: contig_1_38760_37165 or contig_2_708252_709670 or contig_2_866264_867715 or contig_3_343705_345117 or contig_4_751444_749849 or contig_4_15291_14071 or contig_4_19267_18299

28. hexanoyl-[acyl-carrier protein]:malonyl-[acyl-carrier-protein] C-acyltransferase (decarboxylating), EC 2.3.1.85, 2.3.1.86
   H+ + Hexanoyl-ACP + Malonyl-acyl-carrierprotein- -> CO2 + 3-oxooctanoyl-acp + ACP  (cytosol)
   Genes: contig_1_38760_37165 or contig_2_708252_709670 or contig_2_866264_867715 or contig_3_343705_345117 or contig_4_751444_749849 or contig_4_15291_14071 or contig_4_19267_18299

29. Dodecanoyl-[acyl-carrier-protein] hydrolase, EC 3.1.2.21
   H2O + Dodecanoyl-ACP -> H+ + ACP + ddca  (cytosol)
   Genes: contig_2_277921_275834 or contig_4_418938_416581

30. acyl-coenzyme A ligase, EC 6.2.1.2, 6.2.1.3
   ATP + CoA + ddca -> PPi + H+ + AMP + Lauroyl-CoA  (cytosol)
   Genes: contig_1_38760_37165 or contig_2_708255_709652 or contig_2_866261_867688 or contig_3_343780_345099 or contig_4_751456_749855

31. (3R)-3-Hydroxypalmitoyl-[acyl-carrier protein] hydro-lyase, EC 4.2.1.59, 4.2.1.58, 4.2.1.60, 4.2.1.61
   R-3-hydroxypalmitoyl-acyl-carrierprotein- <-> H2O + 2-Hexadecenoyl-[acyl-carrier protein]  (cytosol)
   Genes: contig_4_1415080_1414658

32. 3-oxoacyl-[acyl-carrier-protein] synthase (n-C12:1), EC 2.3.1.179, 2.3.1.41
   H+ + Malonyl-acyl-carrierprotein- + cis-dec-3-enoyl-[acyl-carrier protein] -> CO2 + ACP + 3-oxo-cis-dodec-5-enoyl-[acyl-carrier protein]  (cytosol)
   Genes: contig_4_15291_14071

33. 3-oxoacyl-[acyl-carrier-protein] reductase (n-C12:1), EC 1.1.1.100
   H+ + NADPH + 3-oxo-cis-dodec-5-enoyl-[acyl-carrier protein] <-> NADP + (R)-3-hydroxy-cis-dodec-5-enoyl-[acyl-carrier protein]  (cytosol)
   Genes: contig_4_16378_15635

34. 3-hydroxyacyl-[acyl-carrier-protein] dehydratase (n-C12:1), EC 4.2.1.59, 4.2.1.58, 4.2.1.60, 4.2.1.61
   (R)-3-hydroxy-cis-dodec-5-enoyl-[acyl-carrier protein] -> H2O + trans-3-cis-5-dodecenoyl-[acyl-carrier protein]  (cytosol)
   Genes: contig_4_1415080_1414658

35. 3-oxoacyl-[acyl-carrier-protein] synthase (n-C14:1), EC 2.3.1.179, 2.3.1.41
   H+ + Malonyl-acyl-carrierprotein- + cis-dodec-5-enoyl-[acyl-carrier protein] -> CO2 + ACP + 3-oxo-cis-myristol-7-eoyl-[acyl-carrier protein]  (cytosol)
   Genes: contig_4_15291_14071

36. 3-oxoacyl-[acyl-carrier-protein] reductase (n-C14:1), EC 1.1.1.100
   H+ + NADPH + 3-oxo-cis-myristol-7-eoyl-[acyl-carrier protein] <-> NADP + (R)-3-hydroxy-cis-myristol-7-eoyl-[acyl-carrier protein]  (cytosol)
   Genes: contig_4_16378_15635

37. 3-hydroxyacyl-[acyl-carrier-protein] dehydratase (n-C14:1), EC 4.2.1.59, 4.2.1.58, 4.2.1.60, 4.2.1.61
   (R)-3-hydroxy-cis-myristol-7-eoyl-[acyl-carrier protein] -> H2O + trans-3-cis-7-myristoleoyl-[acyl-carrier protein]  (cytosol)
   Genes: contig_4_1415080_1414658

38. 3-oxoacyl-[acyl-carrier-protein] synthase (n-C16:1), EC 2.3.1.179, 2.3.1.41
   H+ + Malonyl-acyl-carrierprotein- + Tetradecenoyl-ACP -> CO2 + ACP + 3-oxo-cis-palm-9-eoyl-[acyl-carrier protein]  (cytosol)
   Genes: contig_4_15291_14071

39. 3-oxoacyl-[acyl-carrier-protein] reductase (n-C16:1), EC 1.1.1.100
   H+ + NADPH + 3-oxo-cis-palm-9-eoyl-[acyl-carrier protein] <-> NADP + (R)-3-hydroxy-cis-palm-9-eoyl-[acyl-carrier protein]  (cytosol)
   Genes: contig_4_16378_15635

40. 3-hydroxyacyl-[acyl-carrier-protein] dehydratase (n-C16:1), EC 4.2.1.59, 4.2.1.58, 4.2.1.60, 4.2.1.61
   (R)-3-hydroxy-cis-palm-9-eoyl-[acyl-carrier protein] -> H2O + trans-3-cis-9-palmitoleoyl-[acyl-carrier protein]  (cytosol)
   Genes: contig_4_1415080_1414658

41. 3-oxoacyl-[acyl-carrier-protein] synthase (n-C18:0), EC 2.3.1.179, 2.3.1.41
   H+ + Malonyl-acyl-carrierprotein- + Palmitoyl-ACP -> CO2 + ACP + 3-Oxooctadecanoyl-[acyl-carrier protein]  (cytosol)
   Genes: contig_4_15291_14071

42. 3-oxoacyl-[acyl-carrier-protein] reductase (n-C18:0), EC 1.1.1.100
   H+ + NADPH + 3-Oxooctadecanoyl-[acyl-carrier protein] <-> NADP + R-3-Hydroxyoctadecanoyl-acyl-carrierprotein-  (cytosol)
   Genes: contig_4_16378_15635

43. 3-hydroxyacyl-[acyl-carrier-protein] dehydratase (n-C18:0), EC 4.2.1.59, 4.2.1.58, 4.2.1.60, 4.2.1.61
   R-3-Hydroxyoctadecanoyl-acyl-carrierprotein- -> H2O + trans-octadec-2-enoyl-[acyl-carrier protein]  (cytosol)
   Genes: contig_4_1415080_1414658

44. 3-oxoacyl-[acyl-carrier-protein] synthase (n-C18:1), EC 2.3.1.179, 2.3.1.41
   H+ + Malonyl-acyl-carrierprotein- + Hexadecenoyl-ACP -> CO2 + ACP + 3-oxo-cis-vacc-11-enoyl-[acyl-carrier protein]  (cytosol)
   Genes: contig_4_15291_14071

45. 3-oxoacyl-[acyl-carrier-protein] reductase (n-C18:1), EC 1.1.1.100
   H+ + NADPH + 3-oxo-cis-vacc-11-enoyl-[acyl-carrier protein] <-> NADP + (R)-3-hydroxy-cis-vacc-11-enoyl-[acyl-carrier protein]  (cytosol)
   Genes: contig_4_16378_15635

46. 3-hydroxyacyl-[acyl-carrier-protein] dehydratase (n-C18:1), EC 4.2.1.59, 4.2.1.58, 4.2.1.60, 4.2.1.61
   (R)-3-hydroxy-cis-vacc-11-enoyl-[acyl-carrier protein] -> H2O + trans-3-cis-11-vacceoyl-[acyl-carrier protein]  (cytosol)
   Genes: contig_4_1415080_1414658

47. fatty-acyl-ACP hydrolase, EC 3.1.2.14
   H2O + Decanoyl-ACP -> H+ + ACP + Decanoate  (cytosol)

48. fatty-acid--CoA ligase (decanoate), peroxisomal, EC 6.2.1.2, 6.2.1.3
   ATP + CoA + Decanoate -> PPi + H+ + AMP + Decanoyl-CoA  (cytosol)
   Genes: contig_1_38760_37165 or contig_2_708255_709652 or contig_2_866261_867688 or contig_3_343780_345099 or contig_4_751456_749855

49. fatty-acyl-ACP hydrolase, EC 3.1.2.14
   H2O + Myristoyl-ACP -> H+ + ACP + Myristic acid  (cytosol)

50. acyl-coenzyme A ligase, EC 6.2.1.2, 6.2.1.3
   ATP + CoA + Myristic acid -> PPi + H+ + AMP + Myristoyl-CoA  (cytosol)
   Genes: contig_1_38760_37165 or contig_2_708255_709652 or contig_2_866261_867688 or contig_3_343780_345099 or contig_4_751456_749855

51. fatty-acyl-ACP hydrolase, EC 3.1.2.14
   H2O + Octanoyl-ACP -> H+ + ACP + octanoate  (cytosol)

52. octanoyl-CoA ligase, EC 6.2.1.2, 6.2.1.3
   ATP + CoA + octanoate -> PPi + H+ + AMP + Octanoyl-CoA  (cytosol)
   Genes: contig_1_38760_37165 or contig_2_708255_709652 or contig_2_866261_867688 or contig_3_343780_345099 or contig_4_751456_749855

53. fatty-acid-CoA ligase (decanoate transport via vectoral Co-A coupling), EC 6.2.1.2, 6.2.1.3
   ATP [cytosol] + CoA [cytosol] + H+ [extracellular space] + Decanoate [extracellular space] -> PPi [cytosol] + 2 H+ [cytosol] + AMP [cytosol] + Decanoyl-CoA [cytosol]
   Genes: contig_1_38760_37165 or contig_2_708255_709652 or contig_2_866261_867688 or contig_3_343780_345099 or contig_4_751456_749855

54. fatty-acid-CoA ligase (dodecanoate transport via vectoral Co-A coupling), EC 6.2.1.2, 6.2.1.3
   ATP [cytosol] + CoA [cytosol] + H+ [extracellular space] + ddca [extracellular space] -> PPi [cytosol] + 2 H+ [cytosol] + AMP [cytosol] + Lauroyl-CoA [cytosol]
   Genes: contig_1_38760_37165 or contig_2_708255_709652 or contig_2_866261_867688 or contig_3_343780_345099 or contig_4_751456_749855

55. fatty-acid-CoA ligase (tetradecanoate transport via vectoral Co-A coupling), EC 6.2.1.2, 6.2.1.3
   ATP [cytosol] + CoA [cytosol] + H+ [extracellular space] + Myristic acid [extracellular space] -> PPi [cytosol] + 2 H+ [cytosol] + AMP [cytosol] + Myristoyl-CoA [cytosol]
   Genes: contig_1_38760_37165 or contig_2_708255_709652 or contig_2_866261_867688 or contig_3_343780_345099 or contig_4_751456_749855

56. fatty-acid-CoA ligase (tetradecenoate transport via vectoral Co-A coupling), EC 6.2.1.2, 6.2.1.3
   ATP [cytosol] + CoA [cytosol] + H+ [extracellular space] + tetradecenoate [extracellular space] -> PPi [cytosol] + H+ [cytosol] + AMP [cytosol] + Tetradecenoyl-CoA [cytosol]
   Genes: contig_1_38760_37165 or contig_2_708255_709652 or contig_2_866261_867688 or contig_3_343780_345099 or contig_4_751456_749855

57. fatty-acid-CoA ligase (hexadecanoate transport via vectoral Co-A coupling), EC 6.2.1.2, 6.2.1.3
   ATP [cytosol] + CoA [cytosol] + H+ [extracellular space] + Palmitate [extracellular space] -> PPi [cytosol] + 2 H+ [cytosol] + AMP [cytosol] + Palmitoyl-CoA [cytosol]
   Genes: contig_1_38760_37165 or contig_2_708255_709652 or contig_2_866261_867688 or contig_3_343780_345099 or contig_4_751456_749855

58. fatty-acid-CoA ligase (hexadecenoate transport via vectoral Co-A coupling), EC 6.2.1.2, 6.2.1.3
   ATP [cytosol] + CoA [cytosol] + H+ [extracellular space] + hexadecenoate [extracellular space] -> PPi [cytosol] + H+ [cytosol] + AMP [cytosol] + Hexadecenoyl-CoA [cytosol]
   Genes: contig_1_38760_37165 or contig_2_708255_709652 or contig_2_866261_867688 or contig_3_343780_345099 or contig_4_751456_749855

59. fatty-acid-CoA ligase (octadecanoate transport via vectoral Co-A coupling), EC 6.2.1.2, 6.2.1.3
   ATP [cytosol] + CoA [cytosol] + H+ [extracellular space] + ocdca [extracellular space] -> PPi [cytosol] + 2 H+ [cytosol] + AMP [cytosol] + strcoa [cytosol]
   Genes: contig_1_38760_37165 or contig_2_708255_709652 or contig_2_866261_867688 or contig_3_343780_345099 or contig_4_751456_749855

60. fatty-acid-CoA ligase (octadecenoate transport via vectoral Co-A coupling), EC 6.2.1.2, 6.2.1.3
   ATP [cytosol] + CoA [cytosol] + H+ [extracellular space] + octadecenoate [extracellular space] -> PPi [cytosol] + H+ [cytosol] + AMP [cytosol] + Octadecenoyl-CoA [cytosol]
   Genes: contig_1_38760_37165 or contig_2_708255_709652 or contig_2_866261_867688 or contig_3_343780_345099 or contig_4_751456_749855

61. fatty-acid-CoA ligase (hexanoate transport via vectoral Co-A coupling), EC 6.2.1.2, 6.2.1.3
   ATP [cytosol] + CoA [cytosol] + H+ [extracellular space] + Hexanoate [extracellular space] -> PPi [cytosol] + 2 H+ [cytosol] + AMP [cytosol] + Hexanoyl-CoA [cytosol]
   Genes: contig_1_38760_37165 or contig_2_708255_709652 or contig_2_866261_867688 or contig_3_343780_345099 or contig_4_751456_749855

62. fatty-acid-CoA ligase (octanoate transport via vectoral Co-A coupling), EC 6.2.1.2, 6.2.1.3
   ATP [cytosol] + CoA [cytosol] + H+ [extracellular space] + octanoate [extracellular space] -> PPi [cytosol] + 2 H+ [cytosol] + AMP [cytosol] + Octanoyl-CoA [cytosol]
   Genes: contig_1_38760_37165 or contig_2_708255_709652 or contig_2_866261_867688 or contig_3_343780_345099 or contig_4_751456_749855

63. fatty-acid--CoA ligase (octadecynoate), EC 6.2.1.2, 6.2.1.3
   ATP + CoA + octadecynoate -> PPi + AMP + Octadecynoyl-CoA  (cytosol)
   Genes: contig_1_38760_37165 or contig_2_708255_709652 or contig_2_866261_867688 or contig_3_343780_345099 or contig_4_751456_749855

64. fatty-acyl-ACP hydrolase, EC 3.1.2.14
   H2O + Octadecanoyl-ACP -> H+ + ACP + ocdca  (cytosol)

65. acyl-coenzyme A ligase, EC 6.2.1.2, 6.2.1.3
   ATP + CoA + ocdca -> PPi + H+ + AMP + strcoa  (cytosol)
   Genes: contig_1_38760_37165 or contig_2_708255_709652 or contig_2_866261_867688 or contig_3_343780_345099 or contig_4_751456_749855

66. fatty-acid--CoA ligase (Iso-C16:1), EC 6.2.1.2, 6.2.1.3
   ATP + CoA + Fatty acid (Iso-C16:1) <-> PPi + H+ + AMP + Iso-C16:1 CoA  (cytosol)
   Genes: contig_1_38760_37165 or contig_2_708255_709652 or contig_2_866261_867688 or contig_3_343780_345099 or contig_4_751456_749855

67. fatty-acid--CoA ligase (anteiso-C17:1), EC 6.2.1.2, 6.2.1.3
   ATP + CoA + Fatty acid (Anteiso-C17:1) <-> PPi + H+ + AMP + Anteiso-C17:1 CoA  (cytosol)
   Genes: contig_1_38760_37165 or contig_2_708255_709652 or contig_2_866261_867688 or contig_3_343780_345099 or contig_4_751456_749855

68. fatty-acid--CoA ligase (Iso-C17:1), EC 6.2.1.2, 6.2.1.3
   ATP + CoA + Fatty acid (Iso-C17:1) <-> PPi + H+ + AMP + Iso-C17:1 CoA  (cytosol)
   Genes: contig_1_38760_37165 or contig_2_708255_709652 or contig_2_866261_867688 or contig_3_343780_345099 or contig_4_751456_749855

69. fatty-acid--CoA ligase (Iso-C14:0), EC 6.2.1.2, 6.2.1.3
   ATP + CoA + fa1 -> PPi + AMP + Iso-C14:0 CoA  (cytosol)
   Genes: contig_1_38760_37165 or contig_2_708255_709652 or contig_2_866261_867688 or contig_3_343780_345099 or contig_4_751456_749855

70. fatty-acid--CoA ligase (anteiso-C15:0), EC 6.2.1.2, 6.2.1.3
   ATP + CoA + fa4 -> PPi + AMP + Anteiso-C15:0 CoA  (cytosol)
   Genes: contig_1_38760_37165 or contig_2_708255_709652 or contig_2_866261_867688 or contig_3_343780_345099 or contig_4_751456_749855

71. fatty-acid--CoA ligase (Iso-C15:0), EC 6.2.1.2, 6.2.1.3
   ATP + CoA + fa3 -> PPi + AMP + Iso-C15:0 CoA  (cytosol)
   Genes: contig_1_38760_37165 or contig_2_708255_709652 or contig_2_866261_867688 or contig_3_343780_345099 or contig_4_751456_749855

72. fatty-acid--CoA ligase (Iso-C16:0), EC 6.2.1.2, 6.2.1.3
   ATP + CoA + fa6 -> PPi + AMP + Iso-C16:0 CoA  (cytosol)
   Genes: contig_1_38760_37165 or contig_2_708255_709652 or contig_2_866261_867688 or contig_3_343780_345099 or contig_4_751456_749855

73. fatty-acid--CoA ligase (Iso-C17:0), EC 6.2.1.2, 6.2.1.3
   ATP + CoA + fa11 -> PPi + AMP + Iso-C17:0 CoA  (cytosol)
   Genes: contig_1_38760_37165 or contig_2_708255_709652 or contig_2_866261_867688 or contig_3_343780_345099 or contig_4_751456_749855

74. acyl coa transferase (c18:1(c9)), EC 6.2.1.2, 6.2.1.3
   ATP + CoA + Oleate -> PPi + H+ + AMP + cis-octadec-9-enoyl-coa  (cytosol)
   Genes: contig_1_38760_37165 or contig_2_708255_709652 or contig_2_866261_867688 or contig_3_343780_345099 or contig_4_751456_749855

75. b-ketoacyl synthetase (Iso-C14:0), EC 2.3.1.179, 2.3.1.41
   12 H+ + 8 NADPH + 4 Malonyl-acyl-carrierprotein- + Iso-C6:0 ACP -> 4 H2O + 4 CO2 + 8 NADP + 4 ACP + Iso-C14:0 ACP  (cytosol)
   Genes: contig_4_15291_14071

76. b-ketoacyl synthetase (Iso-C15:0), EC 2.3.1.179, 2.3.1.41
   12 H+ + 8 NADPH + 4 Malonyl-acyl-carrierprotein- + Iso-C7:0 ACP -> 4 H2O + 4 CO2 + 8 NADP + 4 ACP + iso-C15:0 ACP  (cytosol)
   Genes: contig_4_15291_14071

77. b-ketoacyl synthetase (C15:0), EC 2.3.1.179, 2.3.1.41
   15 H+ + 10 NADPH + 5 Malonyl-acyl-carrierprotein- + Fatty Acid (n-C5:0 ACP) -> 5 H2O + 5 CO2 + 10 NADP + 5 ACP + pentadecanoyl-ACP (n-C15:0ACP)  (cytosol)
   Genes: contig_4_15291_14071

78. b-ketoacyl synthetase (Iso-C16:0), EC 2.3.1.179, 2.3.1.41
   15 H+ + 10 NADPH + 5 Malonyl-acyl-carrierprotein- + Iso-C6:0 ACP -> 5 H2O + 5 CO2 + 10 NADP + 5 ACP + Iso-C16:0 ACP  (cytosol)
   Genes: contig_4_15291_14071

79. b-ketoacyl synthetase (C17:0), EC 2.3.1.179, 2.3.1.41
   18 H+ + 12 NADPH + 6 Malonyl-acyl-carrierprotein- + Fatty Acid (n-C5:0 ACP) -> 6 H2O + 6 CO2 + 12 NADP + 6 ACP + heptadecanoyl-ACP (n-C17:0ACP)  (cytosol)
   Genes: contig_4_15291_14071

80. MALONYL-ACPDECARBOX-RXN, EC 2.3.1.179, 2.3.1.41
   H+ + Malonyl-acyl-carrierprotein- -> CO2 + Acetyl-ACP  (cytosol)
   Genes: contig_4_15291_14071

81. Acyl-[acyl-carrier-protein]:malonyl-[acyl-carrier-protein] C-acyltransferase (decarboxylating), EC 2.3.1.85, 2.3.1.86
   H+ + Malonyl-acyl-carrierprotein- + Acetyl-ACP -> CO2 + Acetoacetyl-ACP + ACP  (cytosol)
   Genes: contig_1_38760_37165 or contig_2_708252_709670 or contig_2_866264_867715 or contig_3_343705_345117 or contig_4_751444_749849 or contig_4_15291_14071 or contig_4_19267_18299

82. RXN-9548, EC 3.1.2.14
   H2O + Stearoyl-[acyl-carrier protein] -> H+ + ACP + ocdca  (cytosol)